Lactobacillus rhamnosus strain HCT70 (Tjmoutinho/Lactobacillus): Fructose and mannose metabolism
Organism: Lacticaseibacillus rhamnosus
10 reactions and 18 genes.
The model file names no subsystems; reactions are grouped by the subsystem or pathway that their identifiers have in BiGG, VMH, KEGG or MetaCyc, so a group may be only a fragment of its pathway.

reaction | equation | compartment | EC | gene rule | PMID
rxn03886_c: D-sorbitol-6-phosphate:NAD 2-oxidoreductase | NAD + Sorbitol 6-phosphate <=> NADH + H+ + D-fructose-6-phosphate | cytosol | 1.1.1.140 | 47715_._207_._peg_._1604 or 47715_._207_._peg_._1604 | -
rxn02262_c: ATP:6-deoxy-L-galactose 1-phosphotransferase | ATP + L-Fucose <=> ADP + H+ + L-Fucose 1-phosphate | cytosol | 2.7.1.52 | 47715_._207_._peg_._1355 | -
rxn00627_c: ATP:D-fructose 1-phosphotransferase | ATP + D-Fructose <=> ADP + H+ + D-fructose-1-phosphate | cytosol | 2.7.1.3 | 47715_._207_._peg_._170 | -
rxn01492_c: ATP:D-fructose-1-phosphate 6-phosphotransferase | ATP + D-fructose-1-phosphate <=> ADP + H+ + D-fructose-1,6-bisphosphate | cytosol | 2.7.1.56 | ((47715_._207_._peg_._1603 or 47715_._207_._peg_._1814 or 47715_._207_._peg_._2980) and 47715_._207_._peg_._1355) or 47715_._207_._peg_._2991 | -
rxn01870_c: D-Fructose 1-phosphate D-glyceraldehyde-3-phosphate-lyase | D-fructose-1-phosphate <=> Glycerone-phosphate + D-Glyceraldehyde | cytosol | 4.1.2.13 | 47715_._207_._peg_._337 or 47715_._207_._peg_._9 | -
rxn01621_c: L-Rhamnulose-1-phosphate lactaldehyde-lyase | L-Rhamnulose 1-phosphate <=> Glycerone-phosphate + L-Lactaldehyde | cytosol | 4.1.2.19 | (47715_._207_._peg_._1408 or 47715_._207_._peg_._152 or 47715_._207_._peg_._153) or 47715_._207_._peg_._344 | -
rxn02263_c: L-fucose aldose-ketose-isomerase | L-Fucose <=> L-Fuculose | cytosol | 5.3.1.25, 5.3.1.3 | 47715_._207_._peg_._1407 | -
rxn01761_c: L-Rhamnose ketol-isomerase | L-Rhamnose <=> L-Rhamnulose | cytosol | 5.3.1.14 | 47715_._207_._peg_._1409 or 47715_._207_._peg_._1409 | -
rxn02161_c: ATP:L-rhamnulose 1-phosphotransferase | ATP + L-Rhamnulose <=> ADP + H+ + L-Rhamnulose 1-phosphate | cytosol | 2.7.1.5 | 47715_._207_._peg_._1406 or 47715_._207_._peg_._1411 | -
rxn01329_c: D-Mannose 6-phosphate 1,6-phosphomutase | D-mannose-6-phosphate <=> D-Mannose1-phosphate | cytosol | 5.4.2.8 | 47715_._207_._peg_._2216 | -

Genes: 47715_._207_._peg_._1603, 47715_._207_._peg_._1814, 47715_._207_._peg_._2980, 47715_._207_._peg_._1355, 47715_._207_._peg_._2991, 47715_._207_._peg_._1406, 47715_._207_._peg_._1411, 47715_._207_._peg_._1604, 47715_._207_._peg_._170, 47715_._207_._peg_._337, 47715_._207_._peg_._9, 47715_._207_._peg_._1407, 47715_._207_._peg_._1409, 47715_._207_._peg_._1408, 47715_._207_._peg_._152, 47715_._207_._peg_._153, 47715_._207_._peg_._344, 47715_._207_._peg_._2216